One subsystem of BiGGr 562_34086, a genome-scale metabolic model of Escherichia coli (genome 562.34086): 9 reactions and 12 genes.
The model file names no subsystems; reactions are grouped by the subsystem or pathway that their identifiers have in BiGG, VMH, KEGG or MetaCyc, so a group may be only a fragment of its pathway.

1. methylglyoxal synthase, EC 4.2.3.3
   glycerone phosphate(2-) → methylglyoxal + phosphate  (cytosol)
   Genes: NAKBLPNE_03089
   Rhea 17937

2. lactoylglutathione lyase, EC 4.4.1.5
   glutathionate(1-) + methylglyoxal → (R)-S-lactoylglutathionate(1-)  (cytosol)
   Genes: NAKBLPNE_03988
   Rhea 19069

3. hydroxyacylglutathione hydrolase, EC 3.1.2.6
   H2O + (R)-S-lactoylglutathionate(1-) → glutathionate(1-) + hydron + (R)-lactate  (cytosol)
   Genes: NAKBLPNE_00170
   Rhea 25245

4. aldose reductase (methylglyoxal), EC 1.1.1, 1.1.1.-
   hydron + methylglyoxal + NADPH(4-) → hydroxyacetone + NADP(3-)  (cytosol)
   Genes: NAKBLPNE_02018 or NAKBLPNE_00175 or NAKBLPNE_04125 or NAKBLPNE_02027 or (NAKBLPNE_00115 and NAKBLPNE_00119)
   Rhea 27986

5. L-Lactaldehyde:NADP+ 1-oxidoreductase, EC 1.1.1.283, 1.2.1.49
   hydron + methylglyoxal + NADPH(4-) → (S)-lactaldehyde + NADP(3-)  (cytosol)
   Rhea 21748

6. D-Lactaldehyde:NAD+ 1-oxidoreductase, EC 1.1.1.78, 1.1.1.79
   hydron + methylglyoxal + NADH(2-) → (R)-lactaldehyde + NAD(1-)  (cytosol)
   Genes: NAKBLPNE_00936
   Rhea 24528

7. aldose reductase (methylglyoxal) (nadh)
   hydron + methylglyoxal + NADH(2-) → hydroxyacetone + NAD(1-)  (cytosol)
   Genes: NAKBLPNE_04115
   Rhea 35615

8. glyoxalase III, EC 4.2.1.130
   H2O + methylglyoxal → hydron + (R)-lactate  (cytosol)
   Genes: NAKBLPNE_04416
   Rhea 27754

9. Aminoacetone:oxygen oxidoreductase(deaminating)(flavin-containing), EC 1.4.3.21, 1.4.3.4, 1.4.3.6
   ammonioacetone + H2O + dioxygen → hydrogen peroxide + methylglyoxal + ammonium  (cytosol)
   Rhea 28186

Subsystem: Methylglyoxal Metabolism